model_synecho (BioSystemsUM/biomeneco): Vitamin B6 metabolism
Organism: an organism or community that the file does not name
8 reactions and 5 genes.

1. Pyridoxamine + H2O + Oxygen => Pyridoxal + Ammonia + Hydrogen peroxide (R01710__cytop), EC 1.4.3.5
   Oxygen + Pyridoxamine + H2O => Ammonia + Pyridoxal + Hydrogen peroxide + H+  (cytoplasmic)
   Genes: WP_014407112.1
   KEGG R01710

2. O-Phospho-4-hydroxy-L-threonine + H2O => 4-Hydroxy-L-threonine + Orthophosphate (R05086__cytop), EC 4.2.3.1
   O-Phospho-4-hydroxy-L-threonine + H2O => 4-Hydroxy-L-threonine + Orthophosphate  (cytoplasmic)
   Genes: WP_010872388.1 or WP_010872904.1
   KEGG R05086

3. Pyridoxamine phosphate + H2O + Oxygen => Pyridoxal phosphate + Ammonia + Hydrogen peroxide (R00277__cytop), EC 1.4.3.5
   Pyridoxamine phosphate + Oxygen + H2O => Ammonia + Hydrogen peroxide + Pyridoxal phosphate  (cytoplasmic)
   Genes: WP_014407112.1
   KEGG R00277

4. O-Phospho-4-hydroxy-L-threonine + NAD+ <=> 2-Amino-3-oxo-4-phosphonooxybutyrate + NADH + H+ (R05681__cytop), EC 1.1.1.262
   NAD+ + O-Phospho-4-hydroxy-L-threonine <=> 2-Amino-3-oxo-4-phosphonooxybutyrate + NADH + H+  (cytoplasmic)
   Genes: WP_010873986.1
   KEGG R05681

5. 2-Amino-3-oxo-4-phosphonooxybutyrate => 3-Amino-2-oxopropyl phosphate + CO2 (R07406__cytop), EC 1.1.1.262
   2-Amino-3-oxo-4-phosphonooxybutyrate => CO2 + 3-Amino-2-oxopropyl phosphate  (cytoplasmic)
   Genes: WP_010873986.1
   KEGG R07406

6. 3-Amino-2-oxopropyl phosphate + 1-Deoxy-D-xylulose 5-phosphate => Pyridoxine phosphate + Orthophosphate + 2 H2O (R05838__cytop), EC 2.6.99.2
   1-Deoxy-D-xylulose 5-phosphate + 3-Amino-2-oxopropyl phosphate => Pyridoxine phosphate + Orthophosphate + 2 H2O + H+  (cytoplasmic)
   Genes: WP_010871421.1
   KEGG R05838

7. Pyridoxine phosphate + Oxygen => Hydrogen peroxide + Pyridoxal phosphate (R00278__cytop), EC 1.4.3.5
   Oxygen + Pyridoxine phosphate => Hydrogen peroxide + Pyridoxal phosphate  (cytoplasmic)
   Genes: WP_014407112.1
   KEGG R00278

8. Pyridoxine + Oxygen => Pyridoxal + Hydrogen peroxide (R01711__cytop), EC 1.4.3.5, 1.1.3.12
   Pyridoxine + Oxygen => Pyridoxal + Hydrogen peroxide + H+  (cytoplasmic)
   Genes: WP_014407112.1
   KEGG R01711

Genes: WP_014407112.1, WP_010873986.1, WP_010871421.1, WP_010872388.1, WP_010872904.1